One subsystem of OptFlux repository model iRC1080, a genome-scale metabolic model of an organism that the file does not name: 11 reactions and 6 genes.

1. citalopram demethylase
   Citalopram + O2 → Demethylcitalopram + Formate + H+  (cytosol)
   Genes: CRv4_Au5.s7.g14253.t1 or CRv4_Au5.s7.g14520.t1 or CRv4_Au5.s7.g14521.t1

2. demethylcitalopram demethylase
   Demethylcitalopram + O2 → Didemethylcitalopram + Formate + H+  (cytosol)
   Genes: CRv4_Au5.s7.g14253.t1 or CRv4_Au5.s7.g14520.t1 or CRv4_Au5.s7.g14521.t1

3. didemethylcitalopram:oxygen oxidoreductase (deaminating), EC 1.4.3.4
   Didemethylcitalopram + H2O + O2 → Citalopram aldehyde + Hydrogen peroxide + Ammonium  (cytosol)
   Genes: CRv4_Au5.s9.g15260.t1

4. citalopram aldehyde:oxygen oxidoreductase, EC 1.2.3.1
   Citalopram aldehyde + H2O + O2 → Citalopram propionic acid + H+ + Hydrogen peroxide  (cytosol)
   Genes: CRv4_Au5.s18.g7940.t1

5. demethylcitalopram:oxygen oxidoreductase (deaminating), EC 1.4.3.4
   Demethylcitalopram + H2O + O2 → Citalopram aldehyde + Hydrogen peroxide + Methylamine  (cytosol)
   Genes: CRv4_Au5.s9.g15260.t1

6. citalopram monooxygenase
   Citalopram + NADH + O2 → Citalopram N-oxide + H2O + NAD+  (cytosol)
   Genes: CRv4_Au5.s7.g14253.t1 or CRv4_Au5.s7.g14520.t1 or CRv4_Au5.s7.g14521.t1

7. citalopram:oxygen oxidoreductase (deaminating)
   Citalopram + H2O + O2 → Citalopram aldehyde + dimethylamine + Hydrogen peroxide  (cytosol)
   Genes: CRv4_Au5.s9.g15260.t1

8. lidocaine amidohydrolase, EC 3.1.1.1
   H2O + Lidocaine → 2,6-Dimethylaniline + N,N-Diethylglycine + H+  (extra-organism)
   Genes: CRv4_Au5.s3.g10440.t1

9. lidocaine demethylase
   Lidocaine + 2 O2 → 2 Formate + 2 H+ + Monoethylglycinexylidide  (cytosol)
   Genes: CRv4_Au5.s7.g14253.t1 or CRv4_Au5.s7.g14520.t1 or CRv4_Au5.s7.g14521.t1

10. lidocaine monooxygenase, EC 1.14.13.-, 1.14.14.1
   H+ + Lidocaine + NADPH + O2 → 3-Hydroxylidocaine + H2O + NADP+  (cytosol)
   Genes: CRv4_Au5.s7.g14253.t1 or CRv4_Au5.s7.g14520.t1 or CRv4_Au5.s7.g14521.t1

11. monoethylglycinexylidide amidohydrolase, EC 3.1.1.1
   H2O + Monoethylglycinexylidide → 2,6-Dimethylaniline + N-Ethylglycine + H+  (extra-organism)
   Genes: CRv4_Au5.s3.g10440.t1

Genes: CRv4_Au5.s18.g7940.t1, CRv4_Au5.s7.g14253.t1, CRv4_Au5.s7.g14520.t1, CRv4_Au5.s7.g14521.t1, CRv4_Au5.s9.g15260.t1, CRv4_Au5.s3.g10440.t1

Subsystem: Drug metabolism - cytochrome P450